One subsystem of Lactobacillus salivarius strain KLW008 (Tjmoutinho/Lactobacillus), a genome-scale metabolic model of Ligilactobacillus salivarius: 16 reactions and 2 genes.
The model file names no subsystems; reactions are grouped by the subsystem or pathway that their identifiers have in BiGG, VMH, KEGG or MetaCyc, so a group may be only a fragment of its pathway.

1. cobyrinate:L-glutamine amido-ligase (ADP-forming), EC 6.3.5.11
   2 H2O + 2 ATP + 2 L-Glutamine + Cobyrinate ⇌ 2 ADP + 2 Phosphate + 2 L-Glutamate + 2 H+ + Cob(II)yrinate diamide  (cytosol)
   Genes: 1624__SBML_DOTbSBML_DOT__peg_._2046

2. L-Glutamate:tRNA(Glu) ligase (AMP-forming), EC 6.1.1.17, 6.1.1.24
   ATP + L-Glutamate + tRNA-Glu → PPi + AMP + H+ + L-Glutamyl-tRNA-Glu  (cytosol)
   Genes: 1624__SBML_DOTbSBML_DOT__peg_._987

3. protoheme ferro-lyase (protoporphyrin-forming), EC 4.99.1.1
   Heme + 2 H+ → Protoporphyrin + Fe2+  (cytosol)

4. Protoporphyrinogen-IX:oxygen oxidoreductase, EC 1.3.3.4
   6 H2O + 2 Protoporphyrin → 3 O2 + 2 ProtoporphyrinogenIX  (cytosol)

5. Coproporphyrinogen:oxygen oxidoreductase(decarboxylating), EC 1.3.3.3
   2 H2O + 2 CO2 + ProtoporphyrinogenIX → O2 + 2 H+ + CoproporphyrinogenIII  (cytosol)

6. Uroporphyrinogen-III carboxy-lyase, EC 4.1.1.37
   4 CO2 + CoproporphyrinogenIII → 4 H+ + UroporphyrinogenIII  (cytosol)

7. S-Adenosyl-L-methionine:uroporphyrin-III C-methyltransferase, EC 2.1.1.107
   2 S-Adenosyl-L-methionine + UroporphyrinogenIII → 2 S-Adenosyl-homocysteine + H+ + Precorrin 2  (cytosol)

8. S-Adenosyl-L-methionine:uroporphyrin-III C-methyltransferase, EC 1.3.1.76
   NAD + Precorrin 2 → NADH + 2 H+ + Sirohydrochlorin  (cytosol)

9. S-Adenosyl-L-methionine:uroporphyrin-III C-methyltransferase, EC 4.99.1.4
   Sirohydrochlorin + Fe2+ → 2 H+ + Siroheme  (cytosol)

10. ATP:cobinamide Cobeta-adenosyltransferase, EC 2.5.1.17
   ATP + H+ + Cobinamide → Triphosphate + Adenosyl cobinamide  (cytosol)

11. rxn04413, EC 2.7.1.156
   GTP + Adenosyl cobinamide → GDP + H+ + Adenosyl cobinamide phosphate  (cytosol)

12. Adenosyl cobinamide phosphate guanyltransferase, EC 2.7.7.62
   GTP + Adenosyl cobinamide phosphate → PPi + H+ + Adenosylcobinamide-GDP  (cytosol)

13. Adenosylcobalamin 5'-phosphate synthase, EC 2.7.8.26
   alpha-Ribazole + Adenosylcobinamide-GDP → H+ + GMP + Calomide  (cytosol)

14. Fe(II):oxygen oxidoreductase, EC 1.16.3.1
   2 H2O + 4 fe3 → O2 + 4 H+ + 4 Fe2+  (cytosol)

15. Nicotinate-nucleotide:dimethylbenzimidazole phospho-D-ribosyltransferase, EC 2.4.2.21
   Nicotinate ribonucleotide + Dimethylbenzimidazole → H+ + Niacin + alpha-Ribazole 5'-phosphate  (cytosol)

16. alpha-ribazole 5-phosphate phosphatase, EC 3.1.3.73
   H2O + alpha-Ribazole 5'-phosphate → Phosphate + alpha-Ribazole  (cytosol)

Genes: 1624__SBML_DOTbSBML_DOT__peg_._987, 1624__SBML_DOTbSBML_DOT__peg_._2046

Subsystem: Porphyrin and chlorophyll metabolism